One subsystem of AGORA2 Clostridium jeddahtimonense CL 2, a genome-scale metabolic model of Clostridium jeddahtimonense CL 2, version 2.01: 10 reactions and 17 genes.

reaction | equation | compartment | EC | gene rule | PMID
Adenosylhomocysteinase | S-Adenosyl-L-homocysteine + Water <=> Adenosine + L-homocysteine | cytosol | 3.3.1.1 | Clostridium_jeddahtimonense_CL_2.RAST.CDS.2786 | -
5-MethyltetrahydrofolateL-homocysteine S-methyltransferase | 5-Methyltetrahydrofolate + L-homocysteine <=> proton + L-methionine + 5,6,7,8-Tetrahydrofolate | cytosol | 2.1.1.13 | (Clostridium_jeddahtimonense_CL_2.RAST.CDS.1186 or Clostridium_jeddahtimonense_CL_2.RAST.CDS.2630) or Clostridium_jeddahtimonense_CL_2.RAST.CDS.1185 | -
Methionine Adenosyltransferase | ATP + Water + L-methionine => S-Adenosyl-L-methionine + hydrogenphosphate + Diphosphate | cytosol | 2.5.1.6 | Clostridium_jeddahtimonense_CL_2.RAST.CDS.573 | -
L-methionine-S-oxide reductase, reversible | L-Methionine Sulfoxide + Reduced thioredoxin <=> Water + L-methionine + Oxidized thioredoxin | cytosol | 1.8.4.13, 1.8.4.14 | Clostridium_jeddahtimonense_CL_2.RAST.CDS.1170 | -
cysteine synthase (Thiosulfate) | O-Acetyl-L-serine + Reduced thioredoxin + thiosulfate(2-) <=> Acetate + L-cysteine + proton + Sulfite + Oxidized thioredoxin | cytosol | 2.5.1.47 | Clostridium_jeddahtimonense_CL_2.RAST.CDS.3411 or Clostridium_jeddahtimonense_CL_2.RAST.CDS.3144 | -
S-adenosylhomocysteine nucleosidase reversible | S-Adenosyl-L-homocysteine + Water <=> Adenine + S-Ribosyl-L-homocysteine | cytosol | 3.2.2.9 | (Clostridium_jeddahtimonense_CL_2.RAST.CDS.1316 or Clostridium_jeddahtimonense_CL_2.RAST.CDS.1331 or Clostridium_jeddahtimonense_CL_2.RAST.CDS.29) and (Clostridium_jeddahtimonense_CL_2.RAST.CDS.29 or Clostridium_jeddahtimonense_CL_2.RAST.CDS.1316 or Clostridium_jeddahtimonense_CL_2.RAST.CDS.1331) | -
S-ribosylhomocysteine cleavage enzyme | S-Ribosyl-L-homocysteine => 4,5-dihydroxy-2,3-pentanedione + L-homocysteine | cytosol | 4.4.1.21 | Clostridium_jeddahtimonense_CL_2.RAST.CDS.1184 | -
Serine acetyltransferase (EC 2.3.1.30) | Acetyl-CoA + L-serine => O-Acetyl-L-serine + Coenzyme A | cytosol | 2.3.1.30 | Clostridium_jeddahtimonense_CL_2.RAST.CDS.3410 | -
cysteine synthase | O-Acetyl-L-serine + Hydrogen sulfide => Acetate + L-cysteine + proton | cytosol | 2.5.1.47 | Clostridium_jeddahtimonense_CL_2.RAST.CDS.3411 or Clostridium_jeddahtimonense_CL_2.RAST.CDS.3144 | -
L-Serine Ammonia-Lyase Ec:4.3.1.17 | L-serine => Ammonium + Pyruvate | cytosol | 4.3.1.17 | (Clostridium_jeddahtimonense_CL_2.RAST.CDS.3440 or Clostridium_jeddahtimonense_CL_2.RAST.CDS.736) and (Clostridium_jeddahtimonense_CL_2.RAST.CDS.735 or Clostridium_jeddahtimonense_CL_2.RAST.CDS.3439) | -

Genes: Clostridium_jeddahtimonense_CL_2.RAST.CDS.2786, Clostridium_jeddahtimonense_CL_2.RAST.CDS.1316, Clostridium_jeddahtimonense_CL_2.RAST.CDS.1331, Clostridium_jeddahtimonense_CL_2.RAST.CDS.29, Clostridium_jeddahtimonense_CL_2.RAST.CDS.3411, Clostridium_jeddahtimonense_CL_2.RAST.CDS.3144, Clostridium_jeddahtimonense_CL_2.RAST.CDS.573, Clostridium_jeddahtimonense_CL_2.RAST.CDS.1170, Clostridium_jeddahtimonense_CL_2.RAST.CDS.1186, Clostridium_jeddahtimonense_CL_2.RAST.CDS.2630, Clostridium_jeddahtimonense_CL_2.RAST.CDS.1185, Clostridium_jeddahtimonense_CL_2.RAST.CDS.1184, Clostridium_jeddahtimonense_CL_2.RAST.CDS.3410, Clostridium_jeddahtimonense_CL_2.RAST.CDS.3440, Clostridium_jeddahtimonense_CL_2.RAST.CDS.736, Clostridium_jeddahtimonense_CL_2.RAST.CDS.735, Clostridium_jeddahtimonense_CL_2.RAST.CDS.3439

Subsystem: Methionine and cysteine metabolism